One subsystem of KBase model GCF_000010625.1, a genome-scale metabolic model of Microcystis aeruginosa NIES-843: 4 reactions and 4 genes.
The model file names no subsystems; reactions are grouped by the subsystem or pathway that their identifiers have in BiGG, VMH, KEGG or MetaCyc, so a group may be only a fragment of its pathway.

reaction | equation | compartment | EC | gene rule | PMID
2-phenylacetamide amidohydrolase | H2O + H+ + 2-Phenylacetamide ⇌ NH3 + PACT | cytosol | 3.5.1.4 | MAE_RS22215 | -
acetaldehyde:NAD+ oxidoreductase (CoA-acetylating) | NAD + CoA + Acetaldehyde ⇌ NADH + Acetyl-CoA + H+ | cytosol | 1.2.1.10 | MAE_RS21400 | -
L-Phenylalanine:2-oxoglutarate aminotransferase | 2-Oxoglutarate + L-Phenylalanine ⇌ L-Glutamate + Phenylpyruvate | cytosol | 2.6.1.1, 2.6.1.5, 2.6.1.57 | MAE_RS12290 | -
Phenylpyruvate:oxygen oxidoreductase (hydroxylating,decarboxylating) | O2 + Phenylpyruvate → CO2 + 2-Hydroxyphenylacetate | cytosol | 1.13.11.27 | MAE_RS07625 | -

Genes: MAE_RS22215, MAE_RS21400, MAE_RS07625, MAE_RS12290

Subsystem: Phenylalanine metabolism